# Fatty acid metabolism - Spongiibacter nanhainus
KEGG pathway snan01212
Organism: Spongiibacter nanhainus (Prokaryotes > Bacteria > other Gammaproteobacteria > Spongiibacter)
Derived from the reference map by orthology, which does not show that the pathway is active here.
Only part of this genome's gene assignments is listed here.
Class: Pathway map

Fatty acid biosynthesis, elongation (module M00083, complete in this genome):
1. Acetyl-[acyl-carrier protein] + Malonyl-[acyl-carrier protein] => Acetoacetyl-[acp]. Acetyl-[acyl-carrier protein] + Malonyl-[acyl-carrier protein] <=> Acetoacetyl-[acp] + CO2 + Acyl-carrier protein (R04355, EC 2.3.1.179, 2.3.1.41). Catalysed by 3-oxoacyl-[acyl-carrier-protein] synthase I: fabB (I6N98_14205); 3-oxoacyl-[acyl-carrier-protein] synthase II: fabF (I6N98_08615).
2. Acetoacetyl-[acp] => (3R)-3-Hydroxybutanoyl-[acyl-carrier protein]. (3R)-3-Hydroxybutanoyl-[acyl-carrier protein] + NADP+ <=> Acetoacetyl-[acp] + NADPH + H+ (R04533, EC 1.1.1.100). Catalysed by 3-oxoacyl-[acyl-carrier protein] reductase: I6N98_17490.
3. (3R)-3-Hydroxybutanoyl-[acyl-carrier protein] => But-2-enoyl-[acyl-carrier protein]. (3R)-3-Hydroxybutanoyl-[acyl-carrier protein] <=> But-2-enoyl-[acyl-carrier protein] + H2O (R04428, EC 4.2.1.59). Catalysed by 3-hydroxyacyl-[acyl-carrier protein] dehydratase / trans-2-decenoyl-[acyl-carrier protein] isomerase: fabA (I6N98_14200); 3-hydroxyacyl-[acyl-carrier-protein] dehydratase: fabZ (I6N98_12255).
4. But-2-enoyl-[acyl-carrier protein] => Butyryl-[acp]. Butyryl-[acp] + NAD+ <=> But-2-enoyl-[acyl-carrier protein] + NADH + H+ (R04429, EC 1.3.1.9). Catalysed by enoyl-[acyl-carrier protein] reductase / trans-2-enoyl-CoA reductase (NAD+): I6N98_06885.
5. Butyryl-[acp] + Malonyl-[acyl-carrier protein] => 3-Oxohexanoyl-[acp]. Butyryl-[acp] + Malonyl-[acyl-carrier protein] <=> 3-Oxohexanoyl-[acp] + CO2 + Acyl-carrier protein (R04952, EC 2.3.1.179, 2.3.1.41). Catalysed by 3-oxoacyl-[acyl-carrier-protein] synthase I: fabB; 3-oxoacyl-[acyl-carrier-protein] synthase II: fabF.
6. 3-Oxohexanoyl-[acp] => (3R)-3-Hydroxyhexanoyl-[acyl-carrier protein]. (3R)-3-Hydroxyhexanoyl-[acyl-carrier protein] + NADP+ <=> 3-Oxohexanoyl-[acp] + NADPH + H+ (R04953, EC 1.1.1.100). Catalysed by 3-oxoacyl-[acyl-carrier protein] reductase: I6N98_17490.
7. (3R)-3-Hydroxyhexanoyl-[acyl-carrier protein] => trans-Hex-2-enoyl-[acp]. (3R)-3-Hydroxyhexanoyl-[acyl-carrier protein] <=> trans-Hex-2-enoyl-[acp] + H2O (R04954, EC 4.2.1.59). Catalysed by 3-hydroxyacyl-[acyl-carrier protein] dehydratase / trans-2-decenoyl-[acyl-carrier protein] isomerase: fabA; 3-hydroxyacyl-[acyl-carrier-protein] dehydratase: fabZ.
8. trans-Hex-2-enoyl-[acp] => Hexanoyl-[acp]. Hexanoyl-[acp] + NAD+ <=> trans-Hex-2-enoyl-[acp] + NADH + H+ (R04955, EC 1.3.1.9). Catalysed by enoyl-[acyl-carrier protein] reductase / trans-2-enoyl-CoA reductase (NAD+): I6N98_06885.
9. Hexanoyl-[acp] + Malonyl-[acyl-carrier protein] => 3-Oxooctanoyl-[acp]. Hexanoyl-[acp] + Malonyl-[acyl-carrier protein] <=> 3-Oxooctanoyl-[acp] + CO2 + Acyl-carrier protein (R04957, EC 2.3.1.179, 2.3.1.41). Catalysed by 3-oxoacyl-[acyl-carrier-protein] synthase I: fabB; 3-oxoacyl-[acyl-carrier-protein] synthase II: fabF.
10. 3-Oxooctanoyl-[acp] => (3R)-3-Hydroxyoctanoyl-[acyl-carrier protein]. (3R)-3-Hydroxyoctanoyl-[acyl-carrier protein] + NADP+ <=> 3-Oxooctanoyl-[acp] + NADPH + H+ (R04536, EC 1.1.1.100). Catalysed by 3-oxoacyl-[acyl-carrier protein] reductase: I6N98_17490.
11. (3R)-3-Hydroxyoctanoyl-[acyl-carrier protein] => trans-Oct-2-enoyl-[acp]. (3R)-3-Hydroxyoctanoyl-[acyl-carrier protein] <=> trans-Oct-2-enoyl-[acp] + H2O (R04537, EC 4.2.1.59). Catalysed by 3-hydroxyacyl-[acyl-carrier protein] dehydratase / trans-2-decenoyl-[acyl-carrier protein] isomerase: fabA; 3-hydroxyacyl-[acyl-carrier-protein] dehydratase: fabZ.
12. trans-Oct-2-enoyl-[acp] => Octanoyl-[acp]. Octanoyl-[acp] + NAD+ <=> trans-Oct-2-enoyl-[acp] + NADH + H+ (R04958, EC 1.3.1.9). Catalysed by enoyl-[acyl-carrier protein] reductase / trans-2-enoyl-CoA reductase (NAD+): I6N98_06885.
13. Octanoyl-[acp] + Malonyl-[acyl-carrier protein] => 3-Oxodecanoyl-[acp]. Octanoyl-[acp] + Malonyl-[acyl-carrier protein] <=> 3-Oxodecanoyl-[acp] + CO2 + Acyl-carrier protein (R04960, EC 2.3.1.179, 2.3.1.41). Catalysed by 3-oxoacyl-[acyl-carrier-protein] synthase I: fabB; 3-oxoacyl-[acyl-carrier-protein] synthase II: fabF.
14. 3-Oxodecanoyl-[acp] => (3R)-3-Hydroxydecanoyl-[acyl-carrier protein]. (3R)-3-Hydroxydecanoyl-[acyl-carrier protein] + NADP+ <=> 3-Oxodecanoyl-[acp] + NADPH (R04534, EC 1.1.1.100). Catalysed by 3-oxoacyl-[acyl-carrier protein] reductase: I6N98_17490.
15. (3R)-3-Hydroxydecanoyl-[acyl-carrier protein] => trans-Dec-2-enoyl-[acp]. (3R)-3-Hydroxydecanoyl-[acyl-carrier protein] <=> trans-Dec-2-enoyl-[acp] + H2O (R04535, EC 4.2.1.59). Catalysed by 3-hydroxyacyl-[acyl-carrier protein] dehydratase / trans-2-decenoyl-[acyl-carrier protein] isomerase: fabA; 3-hydroxyacyl-[acyl-carrier-protein] dehydratase: fabZ.
16. trans-Dec-2-enoyl-[acp] => Decanoyl-[acp]. Decanoyl-[acp] + NAD+ <=> trans-Dec-2-enoyl-[acp] + NADH + H+ (R04961, EC 1.3.1.9). Catalysed by enoyl-[acyl-carrier protein] reductase / trans-2-enoyl-CoA reductase (NAD+): I6N98_06885.
17. Decanoyl-[acp] + Malonyl-[acyl-carrier protein] => 3-Oxododecanoyl-[acp]. Decanoyl-[acp] + Malonyl-[acyl-carrier protein] <=> 3-Oxododecanoyl-[acp] + CO2 + Acyl-carrier protein (R04963, EC 2.3.1.179, 2.3.1.41). Catalysed by 3-oxoacyl-[acyl-carrier-protein] synthase I: fabB; 3-oxoacyl-[acyl-carrier-protein] synthase II: fabF.
18. 3-Oxododecanoyl-[acp] => (3R)-3-Hydroxydodecanoyl-[acyl-carrier protein]. (3R)-3-Hydroxydodecanoyl-[acyl-carrier protein] + NADP+ <=> 3-Oxododecanoyl-[acp] + NADPH + H+ (R04964, EC 1.1.1.100). Catalysed by 3-oxoacyl-[acyl-carrier protein] reductase: I6N98_17490.
19. (3R)-3-Hydroxydodecanoyl-[acyl-carrier protein] => trans-Dodec-2-enoyl-[acp]. (3R)-3-Hydroxydodecanoyl-[acyl-carrier protein] <=> trans-Dodec-2-enoyl-[acp] + H2O (R04965, EC 4.2.1.59). Catalysed by 3-hydroxyacyl-[acyl-carrier protein] dehydratase / trans-2-decenoyl-[acyl-carrier protein] isomerase: fabA; 3-hydroxyacyl-[acyl-carrier-protein] dehydratase: fabZ.
20. trans-Dodec-2-enoyl-[acp] => Dodecanoyl-[acyl-carrier protein]. Dodecanoyl-[acyl-carrier protein] + NAD+ <=> trans-Dodec-2-enoyl-[acp] + NADH + H+ (R04724, EC 1.3.1.9). Catalysed by enoyl-[acyl-carrier protein] reductase / trans-2-enoyl-CoA reductase (NAD+): I6N98_06885.
21. Dodecanoyl-[acyl-carrier protein] + Malonyl-[acyl-carrier protein] => 3-Oxotetradecanoyl-[acp]. Dodecanoyl-[acyl-carrier protein] + Malonyl-[acyl-carrier protein] <=> 3-Oxotetradecanoyl-[acp] + CO2 + Acyl-carrier protein (R04726, EC 2.3.1.179, 2.3.1.41). Catalysed by 3-oxoacyl-[acyl-carrier-protein] synthase I: fabB; 3-oxoacyl-[acyl-carrier-protein] synthase II: fabF.
22. 3-Oxotetradecanoyl-[acp] => (3R)-3-Hydroxytetradecanoyl-[acyl-carrier protein]. (3R)-3-Hydroxytetradecanoyl-[acyl-carrier protein] + NADP+ <=> 3-Oxotetradecanoyl-[acp] + NADPH + H+ (R04566, EC 1.1.1.100). Catalysed by 3-oxoacyl-[acyl-carrier protein] reductase: I6N98_17490.
23. (3R)-3-Hydroxytetradecanoyl-[acyl-carrier protein] => trans-Tetradec-2-enoyl-[acp]. (3R)-3-Hydroxytetradecanoyl-[acyl-carrier protein] <=> trans-Tetradec-2-enoyl-[acp] + H2O (R04568, EC 4.2.1.59). Catalysed by 3-hydroxyacyl-[acyl-carrier protein] dehydratase / trans-2-decenoyl-[acyl-carrier protein] isomerase: fabA; 3-hydroxyacyl-[acyl-carrier-protein] dehydratase: fabZ.
24. trans-Tetradec-2-enoyl-[acp] => Tetradecanoyl-[acp]. Tetradecanoyl-[acp] + NAD+ <=> trans-Tetradec-2-enoyl-[acp] + NADH + H+ (R04966, EC 1.3.1.9). Catalysed by enoyl-[acyl-carrier protein] reductase / trans-2-enoyl-CoA reductase (NAD+): I6N98_06885.
25. Tetradecanoyl-[acp] + Malonyl-[acyl-carrier protein] => 3-Oxohexadecanoyl-[acp]. Tetradecanoyl-[acp] + Malonyl-[acyl-carrier protein] <=> 3-Oxohexadecanoyl-[acp] + CO2 + Acyl-carrier protein (R04968, EC 2.3.1.179, 2.3.1.41). Catalysed by 3-oxoacyl-[acyl-carrier-protein] synthase I: fabB; 3-oxoacyl-[acyl-carrier-protein] synthase II: fabF.
26. 3-Oxohexadecanoyl-[acp] => (3R)-3-Hydroxypalmitoyl-[acyl-carrier protein]. (3R)-3-Hydroxypalmitoyl-[acyl-carrier protein] + NADP+ <=> 3-Oxohexadecanoyl-[acp] + NADPH + H+ (R04543, EC 1.1.1.100). Catalysed by 3-oxoacyl-[acyl-carrier protein] reductase: I6N98_17490.
27. (3R)-3-Hydroxypalmitoyl-[acyl-carrier protein] => trans-Hexadec-2-enoyl-[acp]. (3R)-3-Hydroxypalmitoyl-[acyl-carrier protein] <=> trans-Hexadec-2-enoyl-[acp] + H2O (R04544, EC 4.2.1.59). Catalysed by 3-hydroxyacyl-[acyl-carrier protein] dehydratase / trans-2-decenoyl-[acyl-carrier protein] isomerase: fabA; 3-hydroxyacyl-[acyl-carrier-protein] dehydratase: fabZ.
28. trans-Hexadec-2-enoyl-[acp] => Hexadecanoyl-[acp]. Hexadecanoyl-[acp] + NAD+ <=> trans-Hexadec-2-enoyl-[acp] + NADH + H+ (R04969, EC 1.3.1.9). Catalysed by enoyl-[acyl-carrier protein] reductase / trans-2-enoyl-CoA reductase (NAD+): I6N98_06885.

beta-Oxidation (module M00087, complete in this genome):
1. Palmitoyl-CoA => trans-Hexadec-2-enoyl-CoA. Palmitoyl-CoA + FAD <=> trans-Hexadec-2-enoyl-CoA + FADH2 (R01279, EC 1.3.8.7). Catalysed by acyl-CoA dehydrogenase: I6N98_02100, I6N98_04745, I6N98_10940, I6N98_16535.
2. trans-Hexadec-2-enoyl-CoA <=> (S)-3-Hydroxyhexadecanoyl-CoA. (S)-3-Hydroxyhexadecanoyl-CoA <=> trans-Hexadec-2-enoyl-CoA + H2O (R04738, EC 4.2.1.17). Catalysed by 3-hydroxyacyl-CoA dehydrogenase / enoyl-CoA hydratase / 3-hydroxybutyryl-CoA epimerase: I6N98_11120, I6N98_13305, I6N98_16420; 3-hydroxyacyl-CoA dehydrogenase / enoyl-CoA hydratase / 3-hydroxybutyryl-CoA epimerase / enoyl-CoA isomerase: fadB (I6N98_08660).
3. (S)-3-Hydroxyhexadecanoyl-CoA <=> 3-Oxopalmitoyl-CoA. (S)-3-Hydroxyhexadecanoyl-CoA + NAD+ <=> 3-Oxopalmitoyl-CoA + NADH + H+ (R04737, EC 1.1.1.35). Catalysed by 3-hydroxyacyl-CoA dehydrogenase / enoyl-CoA hydratase / 3-hydroxybutyryl-CoA epimerase: I6N98_11120, I6N98_13305, I6N98_16420; 3-hydroxyacyl-CoA dehydrogenase / enoyl-CoA hydratase / 3-hydroxybutyryl-CoA epimerase / enoyl-CoA isomerase: fadB; 3-hydroxyacyl-CoA dehydrogenase: I6N98_13915.
4. 3-Oxopalmitoyl-CoA <=> Tetradecanoyl-CoA + Acetyl-CoA. Tetradecanoyl-CoA + Acetyl-CoA <=> CoA + 3-Oxopalmitoyl-CoA (R03991, EC 2.3.1.16). Catalysed by acetyl-CoA acyltransferase: fadA (I6N98_08665), I6N98_13815.
5. Tetradecanoyl-CoA => trans-Tetradec-2-enoyl-CoA. Tetradecanoyl-CoA + FAD <=> trans-Tetradec-2-enoyl-CoA + FADH2 (R03990, EC 1.3.8.7). Catalysed by acyl-CoA dehydrogenase: I6N98_02100, I6N98_04745, I6N98_10940, I6N98_16535.
6. trans-Tetradec-2-enoyl-CoA <=> (S)-3-Hydroxytetradecanoyl-CoA. (S)-3-Hydroxytetradecanoyl-CoA <=> trans-Tetradec-2-enoyl-CoA + H2O (R04740, EC 4.2.1.17). Catalysed by 3-hydroxyacyl-CoA dehydrogenase / enoyl-CoA hydratase / 3-hydroxybutyryl-CoA epimerase: I6N98_11120, I6N98_13305, I6N98_16420; 3-hydroxyacyl-CoA dehydrogenase / enoyl-CoA hydratase / 3-hydroxybutyryl-CoA epimerase / enoyl-CoA isomerase: fadB.
7. (S)-3-Hydroxytetradecanoyl-CoA <=> 3-Oxotetradecanoyl-CoA. (S)-3-Hydroxytetradecanoyl-CoA + NAD+ <=> 3-Oxotetradecanoyl-CoA + NADH (R04739, EC 1.1.1.35). Catalysed by 3-hydroxyacyl-CoA dehydrogenase / enoyl-CoA hydratase / 3-hydroxybutyryl-CoA epimerase: I6N98_11120, I6N98_13305, I6N98_16420; 3-hydroxyacyl-CoA dehydrogenase / enoyl-CoA hydratase / 3-hydroxybutyryl-CoA epimerase / enoyl-CoA isomerase: fadB; 3-hydroxyacyl-CoA dehydrogenase: I6N98_13915.
8. 3-Oxotetradecanoyl-CoA <=> Lauroyl-CoA + Acetyl-CoA. Lauroyl-CoA + Acetyl-CoA <=> CoA + 3-Oxotetradecanoyl-CoA (R03858, EC 2.3.1.16). Catalysed by acetyl-CoA acyltransferase: fadA, I6N98_13815.
9. Lauroyl-CoA => 2-trans-Dodecenoyl-CoA. Lauroyl-CoA + FAD <=> 2-trans-Dodecenoyl-CoA + FADH2 (R03857, EC 1.3.8.7). Catalysed by acyl-CoA dehydrogenase: I6N98_02100, I6N98_04745, I6N98_10940, I6N98_16535.
10. 2-trans-Dodecenoyl-CoA <=> (S)-3-Hydroxydodecanoyl-CoA. (S)-3-Hydroxydodecanoyl-CoA <=> 2-trans-Dodecenoyl-CoA + H2O (R04170, EC 4.2.1.17). Catalysed by 3-hydroxyacyl-CoA dehydrogenase / enoyl-CoA hydratase / 3-hydroxybutyryl-CoA epimerase: I6N98_11120, I6N98_13305, I6N98_16420; 3-hydroxyacyl-CoA dehydrogenase / enoyl-CoA hydratase / 3-hydroxybutyryl-CoA epimerase / enoyl-CoA isomerase: fadB.
11. (S)-3-Hydroxydodecanoyl-CoA <=> 3-Oxododecanoyl-CoA. (S)-3-Hydroxydodecanoyl-CoA + NAD+ <=> 3-Oxododecanoyl-CoA + NADH + H+ (R04741, EC 1.1.1.35). Catalysed by 3-hydroxyacyl-CoA dehydrogenase / enoyl-CoA hydratase / 3-hydroxybutyryl-CoA epimerase: I6N98_11120, I6N98_13305, I6N98_16420; 3-hydroxyacyl-CoA dehydrogenase / enoyl-CoA hydratase / 3-hydroxybutyryl-CoA epimerase / enoyl-CoA isomerase: fadB; 3-hydroxyacyl-CoA dehydrogenase: I6N98_13915.
12. 3-Oxododecanoyl-CoA <=> Decanoyl-CoA + Acetyl-CoA. Decanoyl-CoA + Acetyl-CoA <=> CoA + 3-Oxododecanoyl-CoA (R04742, EC 2.3.1.16). Catalysed by acetyl-CoA acyltransferase: fadA, I6N98_13815.
13. Decanoyl-CoA => trans-Dec-2-enoyl-CoA. Decanoyl-CoA + FAD <=> trans-Dec-2-enoyl-CoA + FADH2 (R04754, EC 1.3.8.7). Catalysed by acyl-CoA dehydrogenase: I6N98_02100, I6N98_04745, I6N98_10940, I6N98_16535.
14. trans-Dec-2-enoyl-CoA <=> (S)-Hydroxydecanoyl-CoA. (S)-Hydroxydecanoyl-CoA <=> trans-Dec-2-enoyl-CoA + H2O (R04744, EC 4.2.1.17). Catalysed by 3-hydroxyacyl-CoA dehydrogenase / enoyl-CoA hydratase / 3-hydroxybutyryl-CoA epimerase: I6N98_11120, I6N98_13305, I6N98_16420; 3-hydroxyacyl-CoA dehydrogenase / enoyl-CoA hydratase / 3-hydroxybutyryl-CoA epimerase / enoyl-CoA isomerase: fadB.
15. (S)-Hydroxydecanoyl-CoA <=> 3-Oxodecanoyl-CoA. (S)-Hydroxydecanoyl-CoA + NAD+ <=> 3-Oxodecanoyl-CoA + NADH + H+ (R04743, EC 1.1.1.35). Catalysed by 3-hydroxyacyl-CoA dehydrogenase: I6N98_13915.
16. 3-Oxodecanoyl-CoA <=> Octanoyl-CoA + Acetyl-CoA. Octanoyl-CoA + Acetyl-CoA <=> CoA + 3-Oxodecanoyl-CoA (R03778, EC 2.3.1.16). Catalysed by acetyl-CoA acyltransferase: fadA, I6N98_13815.
17. Octanoyl-CoA => trans-Oct-2-enoyl-CoA. Octanoyl-CoA + FAD <=> trans-Oct-2-enoyl-CoA + FADH2 (R03777, EC 1.3.8.7). Catalysed by acyl-CoA dehydrogenase: I6N98_02100, I6N98_04745, I6N98_10940, I6N98_16535.
18. trans-Oct-2-enoyl-CoA <=> (S)-3-Hydroxyoctanoyl-CoA. (S)-3-Hydroxyoctanoyl-CoA <=> trans-Oct-2-enoyl-CoA + H2O (R04746, EC 4.2.1.17). Catalysed by 3-hydroxyacyl-CoA dehydrogenase / enoyl-CoA hydratase / 3-hydroxybutyryl-CoA epimerase: I6N98_11120, I6N98_13305, I6N98_16420; 3-hydroxyacyl-CoA dehydrogenase / enoyl-CoA hydratase / 3-hydroxybutyryl-CoA epimerase / enoyl-CoA isomerase: fadB.
19. (S)-3-Hydroxyoctanoyl-CoA <=> 3-Oxooctanoyl-CoA. (S)-3-Hydroxyoctanoyl-CoA + NAD+ <=> 3-Oxooctanoyl-CoA + NADH + H+ (R04745, EC 1.1.1.35). Catalysed by 3-hydroxyacyl-CoA dehydrogenase / enoyl-CoA hydratase / 3-hydroxybutyryl-CoA epimerase: I6N98_11120, I6N98_13305, I6N98_16420; 3-hydroxyacyl-CoA dehydrogenase / enoyl-CoA hydratase / 3-hydroxybutyryl-CoA epimerase / enoyl-CoA isomerase: fadB; 3-hydroxyacyl-CoA dehydrogenase: I6N98_13915.
20. 3-Oxooctanoyl-CoA <=> Hexanoyl-CoA + Acetyl-CoA. Hexanoyl-CoA + Acetyl-CoA <=> CoA + 3-Oxooctanoyl-CoA (R04747, EC 2.3.1.16). Catalysed by acetyl-CoA acyltransferase: fadA, I6N98_13815.
21. Hexanoyl-CoA => trans-Hex-2-enoyl-CoA. Hexanoyl-CoA + FAD <=> trans-Hex-2-enoyl-CoA + FADH2 (R04751, EC 1.3.8.7). Catalysed by acyl-CoA dehydrogenase: I6N98_02100, I6N98_04745, I6N98_10940, I6N98_16535.
22. trans-Hex-2-enoyl-CoA <=> (S)-Hydroxyhexanoyl-CoA. (S)-Hydroxyhexanoyl-CoA <=> trans-Hex-2-enoyl-CoA + H2O (R04749, EC 4.2.1.17). Catalysed by 3-hydroxyacyl-CoA dehydrogenase / enoyl-CoA hydratase / 3-hydroxybutyryl-CoA epimerase: I6N98_11120, I6N98_13305, I6N98_16420; 3-hydroxyacyl-CoA dehydrogenase / enoyl-CoA hydratase / 3-hydroxybutyryl-CoA epimerase / enoyl-CoA isomerase: fadB.
23. (S)-Hydroxyhexanoyl-CoA <=> 3-Oxohexanoyl-CoA. (S)-Hydroxyhexanoyl-CoA + NAD+ <=> 3-Oxohexanoyl-CoA + NADH + H+ (R04748, EC 1.1.1.35). Catalysed by 3-hydroxyacyl-CoA dehydrogenase / enoyl-CoA hydratase / 3-hydroxybutyryl-CoA epimerase: I6N98_11120, I6N98_13305, I6N98_16420; 3-hydroxyacyl-CoA dehydrogenase / enoyl-CoA hydratase / 3-hydroxybutyryl-CoA epimerase / enoyl-CoA isomerase: fadB; 3-hydroxyacyl-CoA dehydrogenase: I6N98_13915.
24. 3-Oxohexanoyl-CoA <=> Butanoyl-CoA + Acetyl-CoA. Acetyl-CoA + Butanoyl-CoA <=> CoA + 3-Oxohexanoyl-CoA (R01177, EC 2.3.1.16, 2.3.1.9). Catalysed by acetyl-CoA C-acetyltransferase: I6N98_04565, I6N98_04580, I6N98_06300, I6N98_06965, I6N98_06995, I6N98_10910, I6N98_11125, I6N98_11500, I6N98_12090, I6N98_12450, I6N98_13280, I6N98_13300, I6N98_16425, I6N98_16675, I6N98_18380; acetyl-CoA acyltransferase: fadA, I6N98_13815.
25. Butanoyl-CoA <=> Crotonoyl-CoA. Butanoyl-CoA + FAD <=> FADH2 + Crotonoyl-CoA (R01175, EC 1.3.8.7). Catalysed by acyl-CoA dehydrogenase: I6N98_02100, I6N98_04745, I6N98_10940, I6N98_16535.
26. Crotonoyl-CoA <=> (S)-3-Hydroxybutanoyl-CoA. (S)-3-Hydroxybutanoyl-CoA <=> Crotonoyl-CoA + H2O (R03026, EC 4.2.1.17). Catalysed by 3-hydroxyacyl-CoA dehydrogenase / enoyl-CoA hydratase / 3-hydroxybutyryl-CoA epimerase: I6N98_11120, I6N98_13305, I6N98_16420; 3-hydroxyacyl-CoA dehydrogenase / enoyl-CoA hydratase / 3-hydroxybutyryl-CoA epimerase / enoyl-CoA isomerase: fadB.
27. (S)-3-Hydroxybutanoyl-CoA <=> Acetoacetyl-CoA. (S)-3-Hydroxybutanoyl-CoA + NAD+ <=> Acetoacetyl-CoA + NADH + H+ (R01975, EC 1.1.1.35). Catalysed by 3-hydroxyacyl-CoA dehydrogenase / enoyl-CoA hydratase / 3-hydroxybutyryl-CoA epimerase: I6N98_11120, I6N98_13305, I6N98_16420; 3-hydroxyacyl-CoA dehydrogenase / enoyl-CoA hydratase / 3-hydroxybutyryl-CoA epimerase / enoyl-CoA isomerase: fadB; 3-hydroxyacyl-CoA dehydrogenase: I6N98_13915.
28. Acetoacetyl-CoA <=> Acetyl-CoA. 2 Acetyl-CoA <=> CoA + Acetoacetyl-CoA (R00238, EC 2.3.1.16, 2.3.1.9). Catalysed by acetyl-CoA C-acetyltransferase: I6N98_04565, I6N98_04580, I6N98_06300, I6N98_06965, I6N98_06995, I6N98_10910, I6N98_11125, I6N98_11500, I6N98_12090, I6N98_12450, I6N98_13280, I6N98_13300, I6N98_16425, I6N98_16675, I6N98_18380; acetyl-CoA acyltransferase: fadA, I6N98_13815.

Fatty acid biosynthesis, initiation (module M00082, partly present):
1. Acetyl-CoA => Malonyl-CoA. ATP + Acetyl-CoA + HCO3- <=> ADP + Orthophosphate + Malonyl-CoA (R00742, EC 6.4.1.2). Catalysed by acetyl-CoA carboxylase, biotin carboxylase subunit: accC (I6N98_06070); acetyl-CoA carboxylase carboxyl transferase subunit alpha: I6N98_12230; acetyl-CoA carboxylase carboxyl transferase subunit beta: I6N98_10195; acetyl-CoA carboxylase biotin carboxyl carrier protein: I6N98_06075; acetyl-CoA/propionyl-CoA/long-chain acyl-CoA carboxylase, biotin carboxylase, biotin carboxyl carrier protein: I6N98_01515.
2. Malonyl-CoA => Malonyl-[acyl-carrier protein]. Malonyl-CoA + Acyl-carrier protein <=> CoA + Malonyl-[acyl-carrier protein] (R01626, EC 2.3.1.39). Catalysed by [acyl-carrier-protein] S-malonyltransferase: fabD (I6N98_08600).
3. From the substrate of step 1: Acetyl-CoA => Acetyl-[acyl-carrier protein]. Reaction R01624.
4. Acetyl-[acyl-carrier protein] + Malonyl-[acyl-carrier protein] => Acetoacetyl-[acp]. Reaction R04355 (fabB, fabF), as in step 1 of module M00083.

Further reactions:
  Hexadecanoic acid => Palmitoyl-CoA. ATP + Hexadecanoic acid + CoA <=> AMP + Palmitoyl-CoA + Diphosphate (R01280, EC 6.2.1.3). Catalysed by long-chain-fatty-acid---CoA ligase: I6N98_00925, I6N98_17040.
  Hexadecanoyl-[acp] => 3-Oxostearoyl-[acp]. Hexadecanoyl-[acp] + Malonyl-[acyl-carrier protein] <=> 3-Oxostearoyl-[acp] + Acyl-carrier protein + CO2 (R07762, EC 2.3.1.179, 2.3.1.41). Catalysed by 3-oxoacyl-[acyl-carrier-protein] synthase I: fabB; 3-oxoacyl-[acyl-carrier-protein] synthase II: fabF.
  3-Oxostearoyl-[acp] => (3R)-3-Hydroxyoctadecanoyl-[acyl-carrier protein]. 3-Oxostearoyl-[acp] + NADPH + H+ <=> (3R)-3-Hydroxyoctadecanoyl-[acyl-carrier protein] + NADP+ (R07763, EC 1.1.1.100). Catalysed by 3-oxoacyl-[acyl-carrier protein] reductase: I6N98_17490.
  (3R)-3-Hydroxyoctadecanoyl-[acyl-carrier protein] => (2E)-Octadecenoyl-[acp]. (3R)-3-Hydroxyoctadecanoyl-[acyl-carrier protein] <=> (2E)-Octadecenoyl-[acp] + H2O (R07764, EC 2.3.1.-, 4.2.1.-). Catalysed by 3-hydroxyacyl-[acyl-carrier-protein] dehydratase: fabZ.

Modules complete in this genome:
  beta-Oxidation, acyl-CoA synthesis (M00086)
  Fatty acid biosynthesis, elongation (M00083)
  beta-Oxidation (M00087)
